Caenorhabditis_elegans_metabolic_network_model_iCEL1273 (LewisLabUCSD/celegans_reconciliation): Alanine, aspartate and glutamate metabolism
Organism: Caenorhabditis elegans
22 reactions and 30 genes.

1. D-Aspartate:oxygen oxidoreductase (deaminating)
   D-Aspartate + H2O + O2 => Hydrogen peroxide + Ammonium + Oxaloacetate  (cytosol)
   Genes: ddo-1 or ddo-2 or ddo-3

2. L-Aspartate:2-oxoglutarate aminotransferase
   2-Oxoglutarate + L-Aspartate <=> L-Glutamate + Oxaloacetate  (cytosol)
   Genes: got-1.1 or got-1.2 or got-1.3

3. L-glutamate 1-carboxy-lyase (4-aminobutanoate-forming)
   L-Glutamate + H+ => 4-Aminobutanoate + CO2  (cytosol)
   Genes: unc-25

4. L-Glutamate:ammonia ligase (ADP-forming)
   ATP + L-Glutamate + Ammonium => ADP + L-Glutamine + H+ + Phosphate  (cytosol)
   Genes: gln-1 or gln-2 or gln-3 or gln-5 or gln-6

5. L-Glutamate:NADP+ oxidoreductase (transaminating)
   2-Oxoglutarate + L-Glutamine + H+ + Nicotinamide adenine dinucleotide phosphate - reduced => 2 L-Glutamate + Nicotinamide adenine dinucleotide phosphate  (cytosol)
   Genes: W07E11.1

6. L-Glutamate:NADP+ oxidoreductase (deaminating)
   L-Glutamate + H2O + Nicotinamide adenine dinucleotide phosphate <=> 2-Oxoglutarate + H+ + Nicotinamide adenine dinucleotide phosphate - reduced + Ammonium  (cytosol)
   Genes: W07E11.1

7. L-Glutamate:NAD+ oxidoreductase (transaminating)
   2-Oxoglutarate + L-Glutamine + H+ + Nicotinamide adenine dinucleotide - reduced => 2 L-Glutamate + Nicotinamide adenine dinucleotide  (cytosol)
   Genes: W07E11.1

8. L-glutamine:D-fructose-6-phosphate isomerase (deaminating)
   D-Fructose 6-phosphate + L-Glutamine => D-Glucosamine 6-phosphate + L-Glutamate  (cytosol)
   Genes: gfat-1 or gfat-2

9. L-Glutamine amidohydrolase
   L-Glutamine + H2O => L-Glutamate + Ammonium  (cytosol)
   Genes: glna-1 or glna-2 or glna-3

10. L-aspartate:L-glutamine amido-ligase (AMP-forming)
   L-Aspartate + ATP + L-Glutamine + H2O => AMP + L-Asparagine + L-Glutamate + H+ + Diphosphate  (cytosol)
   Genes: asns-1 or asns-2

11. L-Asparagine amidohydrolase
   L-Asparagine + H2O => L-Aspartate + Ammonium  (cytosol)
   Genes: C27A7.5

12. (S)-1-pyrroline-5-carboxylate:NAD+ oxidoreductase
   1-Pyrroline-5-carboxylate + 2 H2O + Nicotinamide adenine dinucleotide => L-Glutamate + H+ + Nicotinamide adenine dinucleotide - reduced  (mitochondria)
   Genes: alh-6

13. L-glutamate:NAD+ oxidoreductase (deaminating)
   L-Glutamate + H2O + Nicotinamide adenine dinucleotide <=> 2-Oxoglutarate + H+ + Nicotinamide adenine dinucleotide - reduced + Ammonium  (mitochondria)
   Genes: gdh-1

14. L-Glutamate:NADP+ oxidoreductase (deaminating)
   L-Glutamate + H2O + Nicotinamide adenine dinucleotide phosphate <=> 2-Oxoglutarate + H+ + Nicotinamide adenine dinucleotide phosphate - reduced + Ammonium  (mitochondria)
   Genes: gdh-1

15. L-Aspartate:2-oxoglutarate aminotransferase
   2-Oxoglutarate + L-Aspartate <=> L-Glutamate + Oxaloacetate  (mitochondria)
   Genes: got-2.1 or got-2.2

16. 4-aminobutanoate:2-oxoglutarate aminotransferase
   4-Aminobutanoate + 2-Oxoglutarate <=> L-Glutamate + Succinic semialdehyde  (mitochondria)
   Genes: gta-1

17. L-Alanine:2-oxoglutarate aminotransferase
   2-Oxoglutarate + L-Alanine <=> L-Glutamate + Pyruvate  (mitochondria)
   Genes: C32F10.8

18. L-Alanine:glyoxylate aminotransferase
   L-Alanine + Glyoxylate <=> Glycine + Pyruvate  (mitochondria)
   Genes: T09B4.8 or agxt-1 [T14D7.1]

19. L-glutamate 1-carboxy-lyase (4-aminobutanoate-forming)
   L-Glutamate + H+ => 4-Aminobutanoate + CO2  (mitochondria)
   Genes: unc-25

20. Succinate-semialdehyde:NAD+ oxidoreductase
   Succinic semialdehyde + Nicotinamide adenine dinucleotide + H2O => Succinate + Nicotinamide adenine dinucleotide - reduced + 2 H+  (mitochondria)
   Genes: alh-7

21. (S)-1-pyrroline-5-carboxylate:NADP+ oxidoreductase
   1-Pyrroline-5-carboxylate + 2 H2O + Nicotinamide adenine dinucleotide phosphate => L-Glutamate + H+ + Nicotinamide adenine dinucleotide phosphate - reduced  (mitochondria)
   Genes: alh-6

22. L-Alanine:glyoxylate aminotransferase
   L-Alanine + Glyoxylate <=> Glycine + Pyruvate  (cytosol)
   Genes: T09B4.8 or agxt-1 [T14D7.1]

Genes: alh-7, W07E11.1, gdh-1, ddo-1, ddo-2, ddo-3, alh-6, got-2.1, got-2.2, got-1.1, got-1.2, got-1.3, gfat-1, gfat-2, gta-1, T09B4.8, agxt-1, C27A7.5, glna-1, glna-2, glna-3, unc-25, gln-1, gln-2, gln-3, gln-5, gln-6, asns-1, asns-2, C32F10.8